One subsystem of Generic genome-scale metabolic model of Homo sapiens (WalhoutLab/eFPA), a genome-scale metabolic model of Homo sapiens: 50 reactions and 54 genes.

reaction | equation | compartment | EC | gene rule | PMID
HMR_3877 | H2O + SAH → adenosine + homocysteine | cytosol | 3.3.1.1 | AHCY or AHCYL2 or AHCYL1 | 8093102
HMR_3879 | homocysteine + serine → H2O + L-cystathionine | cytosol | 4.2.1.22 | CBS | 681363
HMR_3881 | H2O + L-cystathionine → 2-oxobutyrate + cysteine + H+ + NH3 | cytosol | 4.4.1.1 | CTH | 10212249, 629532
HMR_3912 | AKG + cysteine ⇌ glutamate + mercaptopyruvate | cytosol | 2.6.1.1, 2.6.1.3 | GOT1 or GOT2 | 7426616, 7719646
HMR_5391 | 4-methylthio-2-oxobutanoic acid + glutamate → AKG + methionine | cytosol | 2.6.1.5 | TAT | -
HMR_8066 | 3-sulfopyruvate + glutamate ⇌ AKG + L-cysteate | cytosol | 2.6.1.1, 2.6.1.3 | GOT1 or GOT2 | -
HMR_3875 | ATP + H2O + methionine → Pi + PPi + SAM | cytosol | 2.5.1.6 | MAT2B or MAT1A or MAT2A | 7213623
HMR_3919 | H2O + N-acetylmethionine ⇌ acetate + methionine | cytosol | 3.5.1.14 | ABHD14A-ACY1 or ACY1 | 9518469
HMR_5390 | H2O + methionine + O2 → 4-methylthio-2-oxobutanoic acid + H+ + H2O2 + NH3 | cytosol | 1.4.3.2 | IL4I1 | -
Methionine Transaminase | methionine + pyruvate ⇌ alanine + 4-Methyl-Thio-Oxo-Butyrate | cytosol | 3.1.1.3 | - | 1770796, 3689352, 7848263, 619045
Methionine Decarboxylase | H+ + 4-Methyl-Thio-Oxo-Butyrate → CO2 + 3-Methyl-Thio-Propionate | cytosol | 3.1.1.3 | - | 100496, 619045
HMR_3928 | H+ + mercaptopyruvate + sulfite → H2S2O3 + pyruvate | cytosol | 2.8.1.2 | MPST or TST | 1953758, 851908
L-Cysteine L-Homocysteine-Lyase (Deaminating) | cysteine + H2O ⇌ H+ + H2S + NH4+ + pyruvate | cytosol | 4.4.1.1 | CTH | 10212249, 629532
HMR_4323 | H+ + H2S + serine → cysteine + H2O | cytosol | 4.2.1.22 | CBS | 681363
HMR_3995 | cystine + H+ + NADPH ⇌ 2 cysteine + NADP+ | cytosol | 1.8.1.9 | ATG9B or TXNRD2 or TXNRD3 or TXNRD1 | 18042542
L-Cysteine:NAD+ Oxidoreductase; | cystine + H+ + NADH ⇌ 2 cysteine + NAD+ | cytosol | 1.8.1.6 | - | -
HMR_4302 | cysteine + H2O → 2 H+ + H2S + NH3 + pyruvate | cytosol | 4.4.1.1, 4.4.1.8 | CTH | 10212249, 629532
HMR_8682 | cystine + 2 GSH ⇌ 2 cysteine + GSSG | cytosol | - | - | -
HMR_8685 | 3-mercaptolactate + cysteine + NAD+ → 3-mercaptolactate-cysteine-disulfide + H+ + NADH | cytosol | - | - | -
Formation of Sulfocysteine | cysteine + H+ + sulfite ⇌ S-Sulfo-L-Cysteine | cytosol | - | - | 2621485
Formation of Homocystine | 2 GSH + L-Homocystine ⇌ GSSG + 2 homocysteine | cytosol | - | - | 6808450, 24302617
HMR_3917 | 5-methyl-THF + homocysteine → H+ + methionine + THF | cytosol | 2.1.1.13 | MTR | 7961628, 9013615
HMR_3920 | H2O + homocysteine-thiolactone ⇌ H+ + homocysteine | cytosol | 3.1.1.2 | PON1 or PON3 or PON2 | 12234471, 11226414
3-Mercaptopyruvate:Cyanide Sulfurtransferase | mercaptopyruvate + sulfite → pyruvate + thiosulfate | cytosol | 2.8.1.2 | MPST or TST | -
HMR_6518 | hydrogen-cyanide + mercaptopyruvate → H+ + pyruvate + thiocyanate | cytosol | 2.8.1.2 | MPST or TST | -
HMR_6523 | H+ + H2O2 + thiocyanate ⇌ H2O + hypothiocyanite | cytosol | 1.11.1.7, 1.2.4.4, 1.8.1.4 | BCKDHB or DLD or PRDX6 or EPX or PXDN or TMEM91 or PXDNL or LPO or BCKDHA or ENSG00000255730 | -
HMR_6519 | 3-mercaptolactate + NAD+ ⇌ H+ + mercaptopyruvate + NADH | cytosol | 1.1.1.27 | LDHB or UEVLD or LDHC or LDHAL6A or LDHAL6B | -
HMR_3922 | CoA + H+ + N-acetyl-L-cystathionine ⇌ acetyl-CoA + L-cystathionine | mitochondria | 2.3.1.1 | NAGS | 7126172
HMR_5418 | CoA + H+ + N-acetylmethionine ⇌ acetyl-CoA + methionine | mitochondria | 2.3.1.1 | NAGS | 12594532, 12459178
HMR_5419 | CoA + H+ + N-acetyl-L-cysteine ⇌ acetyl-CoA + cysteine | mitochondria | 2.3.1.1 | NAGS | 8898873, 7126172
HMR_8684 | AKG + cysteine ⇌ glutamate + mercaptopyruvate | mitochondria | 2.6.1.1 | GOT2 | -
HMR_8067 | 3-sulfopyruvate + glutamate ⇌ AKG + L-cysteate | mitochondria | 2.6.1.1, 2.6.1.3 | GOT2 | -
HMR_4072 | DNA + SAM → DNA-5-methylcytosine + H+ + SAH | cytosol | 2.1.1.37 | (DNMT3B and DNMT1) or TRDMT1 or DNMT3A or DNMT3L | -
HMR_5381 | PAPS + thioredoxin → 2 H+ + oxidized thioredoxin + PAP + sulfite | cytosol | - | SULT1A3 | -
HMR_5385 | methylthioribose-1p → S-methyl-5-thio-D-ribulose-1-phosphate | cytosol | 5.3.1.23 | MRI1 | -
HMR_5386 | S-methyl-5-thio-D-ribulose-1-phosphate → 2,3-diketo-5-methylthiopentyl-1-phosphate + H2O | cytosol | 4.2.1.109 | APIP | -
5- (Methylthio)-2, 3-Dioxopentyl-Phosphate Phosphohydrolase (Isomerizing) | 2,3-diketo-5-methylthiopentyl-1-phosphate + H2O → 1,2-dihydroxy-5-(methylthio)pent-1-en-3-one + Pi | cytosol | 3.1.3.77 | ENOPH1 | -
HMR_5388 | 1,2-dihydroxy-5-(methylthio)pent-1-en-3-one + O2 → 3-(methylthio)propionic acid + CO + formate + 2 H+ | cytosol | 1.13.11.53 | ADI1 | -
1, 2-Dihydroxy-5- (Methylthio)Pent-1-En-3-One:Oxygen Oxidoreductase (Formate-Forming) | 1,2-dihydroxy-5-(methylthio)pent-1-en-3-one + O2 → 4-methylthio-2-oxobutanoic acid + formate + 2 H+ | cytosol | 1.13.11.54 | ADI1 | -
Acireductone Synthase (Homo Sapiens) | 2,3-diketo-5-methylthiopentyl-1-phosphate + H2O → H+ + Pi + 1,2-Dihydroxy-5-(Methylthio)Pent-1-En-3-One | cytosol | - | - | 21749716
Acireductone Dixoygenase 1 (Homo Sapiens) | O2 + 1,2-Dihydroxy-5-(Methylthio)Pent-1-En-3-One → 4-methylthio-2-oxobutanoic acid + formate + H+ | cytosol | - | - | 21749716
HMR_6520 | hydrogen-cyanide + thiosulfate ⇌ H+ + sulfite + thiocyanate | mitochondria | 2.8.1.1 | MPST or TST | 1953758, 9070219
HMR_4189 | H2O + O2 + sulfite → H2O2 + sulfate | mitochondria | 1.8.3.1 | SUOX | 12763039, 16475804, 17459792
HMR_8062 | dehydroalanine + NADPH + PAPS → L-cysteate + NADP+ + PAP | cytosol | - | SULT1A3 | -
HMR_8068 | (S)-3-sulfolactate + NAD+ ⇌ 3-sulfopyruvate + H+ + NADH | cytosol | 1.1.1.37 | MDH1 or MDH1B | -
HMR_8069 | (S)-3-sulfolactate + NAD+ ⇌ 3-sulfopyruvate + H+ + NADH | mitochondria | 1.1.1.37 | MDH2 | -
HMR_8641 | DNA + SAM → DNA-5-methylcytosine + H+ + SAH | nucleus | 2.1.1.37 | (DNMT3B and DNMT1) or TRDMT1 or DNMT3A or DNMT3L | -
HMR_8683 | cystine + H2O → H+ + NH3 + pyruvate + thiocysteine | cytosol | - | CTH | -
Virtual Reaction/Potential Definition | S-adenosylmethioninamine → 5-methylthioadenosine + Adenosylmethioninamine-Potential | cytosol | - | - | - Closed in the default model.
Hypotaurine Oxidase, Extracellular | O2 + 2 hypotaurine → 2 taurine | extracellular | - | - | -

Subsystem: Cysteine and methionine metabolism